Pentose and glucuronate interconversions in Streptococcus agalactiae CCUG 49086
Subsystem of AGORA2 Streptococcus agalactiae CCUG 49086, a genome-scale metabolic model of Streptococcus agalactiae CCUG 49086, version 2.01. It holds 20 reactions and 25 genes.

1. D-Arabinonate hydro-lyase
   D-Arabinonate <-> 2-Dehydro-3-deoxy-D-xylonate + H2O  (cytosol)
   Genes: WP_001270884.1

2. L-arabinitol:NADP oxidoreductase, EC 1.1.1.21
   L-arabinitol + NADP+ <-> L-arabinose + H+ + NADPH  (cytosol)
   Genes: SAG0078_RS120755

3. L-arabinose isomerase, EC 5.3.1.4
   L-arabinose <-> L-Ribulose  (cytosol)
   Genes: SAG0078_RS114210 or WP_001294265.1 or SAG0078_RS114375

4. 2-deoxy-D-gluconate 3-dehydrogenase
   2-Deoxy-D-gluconate + NAD+ <-> 3-Dehydro-2-deoxy-D-gluconate + H+ + NADH  (cytosol)
   Genes: SAG0078_RS114895

5. GDP-L-galactose phosphorylase
   phosphate + GDP-L-galactose <-> D-galactopyranose 1-phosphate + GDP + H+  (cytosol)
   Genes: QOR44_RS06580 [WP_001238954.1]

6. D-Gluconate:NAD+ 5-oxidoreductase
   D-gluconate + NAD+ <-> 5-Dehydro-D-gluconate + H+ + NADH  (cytosol)
   Genes: dhuD [WP_000139173.1]

7. D-Galactono-1,4-lactone hydroxyacylhydrolase
   gamma-D-Galactonolactone + H2O <-> D-Galactonate + H+  (cytosol)
   Genes: WP_000240199.1

8. ATP:D-galacturonate 1-phosphotransferase
   ATP + D-Galacturonate <-> ADP + D-Galacturonate 1-phosphate  (cytosol)
   Genes: WP_001227819.1

9. glucuronate isomerase (D-glucuronate), EC 5.3.1.12
   D-glucuronate <-> D-Fructuronate  (cytosol)
   Genes: WP_000885295.1 or SAG0078_RS118725

10. Mannonate oxidoreductase, EC 1.1.1.57
   D-Mannonate + NAD+ <-> D-Fructuronate + H+ + NADH  (cytosol)
   Genes: SAG0078_RS118735

11. glucuronate isomerase (D-galacturonate), EC 5.3.1.12
   D-Galacturonate <-> D-Tagaturonate  (cytosol)
   Genes: SAG0078_RS118725 or WP_000885295.1

12. D-mannonate hydrolyase, EC 4.2.1.8
   D-Mannonate -> 2-Dehydro-3-deoxy-D-gluconate + H2O  (cytosol)
   Genes: SAG0078_RS118730 or WP_000426045.1

13. 2-dehydro-3-deoxygluconokinase, EC 2.7.1.178, 2.7.1.45
   2-Dehydro-3-deoxy-D-gluconate + ATP -> 2-Dehydro-3-deoxy-D-gluconate 6-phosphate + ADP + H+  (cytosol)
   Genes: (SAG0078_RS114885 or SAG0078_RS118705) or SAG0078_RS115595

14. 2-deoxy-D-gluconate 3-dehydrogenase
   2-Dehydro-3-deoxy-D-gluconate + NAD+ <-> 2,5-Diketo-3-deoxy-D-gluconate + H+ + NADH  (cytosol)
   Genes: SAG0078_RS114895

15. L-ribulose-5-phosphate 3-epimerase, EC 5.1.3.22, 5.-.-.-
   L-Ribulose 5-phosphate <-> L-Xylulose 5-phosphate  (cytosol)
   Genes: 1105270.3.1544_38.peg

16. L-ribulose-phosphate 4-epimerase, EC 5.1.3.4
   L-Ribulose 5-phosphate <-> D-xylulose 5-phosphate(2-)  (cytosol)
   Genes: SAG0078_RS115325 or QOR44_RS08815 [WP_001129980.1]

17. Rhamnulose-1-phosphate aldolase (xylulose-1-phosphate), EC 4.1.2.19
   L-Xylulose 1-phosphate -> Dihydroxyacetone phosphate + glycolaldehyde  (cytosol)
   Genes: SAG0078_RS115380

18. UDP galactose:undecaprenyl-phosphate galactose phosphotransferase
   Undecaprenyl phosphate + UDP-D-galactose(2-) <-> alpha-D-Galactosyl-diphosphoundecaprenol + UMP  (cytosol)
   Genes: SAG0078_RS117775

19. UDP-glucose 4,6-hydro-lyase (UDP-4-dehydro-6-deoxy-D-glucose-forming)
   UDPglucose <-> H2O + UDP-4-dehydro-6-deoxy-D-glucose  (cytosol)
   Genes: WP_000426045.1 or SAG0078_RS118730

20. xylose isomerase, EC 5.3.1.5
   aldehydo-D-xylose <-> D-xylulose  (cytosol)
   Genes: QOR44_RS02235 [WP_000148892.1] or SAG0078_RS112730